# De Novo Triacylglycerol Biosynthesis TG(16:0/20:0/18:2(9Z,12Z)) (SMP0017703, PW018578)

Organism: Homo sapiens
Category: Metabolic

## Summary
A triglyceride (TG, triacylglycerol, TAG, or triacylglyceride) is an ester derived from glycerol and three fatty acids. Triglycerides are the main constituents of body fat in humans and other animals, as well as vegetable fat. They are also present in the blood to enable the bidirectional transference of adipose fat and blood glucose from the liver, and are a major component of human skin oils. (Wikipedia) De novo biosynthesis of triglycerides is also known as the phosphatidic acid pathway, and it is mainly associated with the liver and adipose tissue. All membrane-localized enzymes are coloured dark green in the image. First, dihydroxyacetone phosphate (or glycerone phosphate) from glycolysis is used by the cytosolic enzyme glycerol-3-phosphate dehydrogenase [NAD(+)] to synthesize sn-glycerol 3-phosphate. Second, the mitochondrial outer membrane enzyme glycerol-3-phosphate acyltransferase esterifies an acyl-group to the sn-1 position of sn-glycerol 3-phosphate to form 1-acyl-sn-glycerol 3-phosphate (lysophosphatidic acid or LPA). The next three steps are localized to the endoplasmic reticulum membrane. The enzyme 1-acyl-sn-glycerol-3-phosphate acyltransferase converts LPA into phosphatidic acid (1,2-diacyl-sn-glycerol 3-phosphate) by esterifying an acyl-group to the sn-2 position of the glycerol backbone. Next, magnesium-dependent phosphatidate phosphatase catalyzes the conversion of phosphatidic acid into diacylglycerol. Last, the enzyme diacylglycerol O-acyltransferase synthesizes triacylglycerol from diacylglycerol and a fatty acyl-CoA.

## Reactions
1. NADH + Dihydroxyacetone phosphate + Hydrogen Ion => NAD + Glycerol 3-phosphate; catalysed by Glycerol-3-phosphate dehydrogenase [NAD(+)], cytoplasmic (GPD1)
2. Palmityl-CoA + Glycerol 3-phosphate => Coenzyme A + LPA(16:0/0:0); catalysed by Glycerol-3-phosphate acyltransferase 1, mitochondrial (GPAM)
3. Eicosanoyl-CoA + LPA(16:0/0:0) => Coenzyme A + PA(16:0/20:0); catalysed by 1-acyl-sn-glycerol-3-phosphate acyltransferase alpha (AGPAT1)
4. Water + PA(16:0/20:0) => DG(16:0/20:0/0:0) + Phosphate; catalysed by Phosphatidate phosphatase LPIN1 (LPIN1)
5. Linoleoyl-CoA + DG(16:0/20:0/0:0) => Coenzyme A + TG(16:0/20:0/18:2(9Z,12Z)); catalysed by Diacylglycerol O-acyltransferase 1 (DGAT1)

## Linked pathways
Glycolysis via Dihydroxyacetone phosphate

## Proteins
1-acyl-sn-glycerol-3-phosphate acyltransferase alpha (AGPAT1, Q99943); Diacylglycerol O-acyltransferase 1 (DGAT1, O75907); Glycerol-3-phosphate acyltransferase 1, mitochondrial (GPAM, Q9HCL2); Glycerol-3-phosphate dehydrogenase [NAD(+)], cytoplasmic (GPD1, P21695); Phosphatidate phosphatase LPIN1 (LPIN1, Q14693)

## Metabolites
Coenzyme A; DG(16:0/20:0/0:0); Dihydroxyacetone phosphate; Eicosanoyl-CoA; Glycerol 3-phosphate; Hydrogen Ion; LPA(16:0/0:0); Linoleoyl-CoA; NAD; NADH; PA(16:0/20:0); Palmityl-CoA; Phosphate; TG(16:0/20:0/18:2(9Z,12Z)); Water

## References
PMID 18238778, PMID 21873652, PMID 16214399, PMID 8944226, PMID 24549054, PMID 7772607, PMID 14702039, PMID 17974005